Glycine, serine and threonine metabolism in Haemophilus influenzae (strain ATCC 51907 / DSM 11121 / KW20 / Rd)
Subsystem of Path2Models BMID000000140842, a genome-scale metabolic model of Haemophilus influenzae (strain ATCC 51907 / DSM 11121 / KW20 / Rd). It holds 24 reactions and 20 genes.
The model assigns no subsystems; reactions are grouped by the KEGG pathway of their KEGG reaction, so a group may be only a fragment of its pathway. Arrows are two-way because the pipeline did not curate directions.

- 2-oxoglutarate + L-2,4-diazaniumylbutyrate <-> L-aspartate 4-semialdehyde + L-glutamate in the intracellular. L-2,4-diaminobutyrate:2-oxoglutarate 4-aminotransferase (EC 2.6.1.-, 2.6.1.76), encoded by HI0949.
- H(+) + 4-phosphonato-L-aspartic acid(2-) + NADPH <-> L-aspartate 4-semialdehyde + NADP(+) + phosphate in the intracellular. L-Aspartate-4-semialdehyde:NADP+ oxidoreductase (phosphorylating) (EC 1.2.1.11), encoded by HI0646.
- H(+) + NADH(2-) + L-aspartate 4-semialdehyde <-> L-homoserine zwitterion + NAD(+) in the intracellular. L-Homoserine:NAD+ oxidoreductase (EC 1.1.1.3), encoded by HI0089.
- H(+) + O-phosphonato-L-homoserine(2-) + ADP <-> ATP + L-homoserine zwitterion in the intracellular. ATP:L-homoserine O-phosphotransferase (EC 2.7.1.39), encoded by HI0088.
- H(+) + L-aspartate 4-semialdehyde + NADPH <-> L-homoserine zwitterion + NADP(+) in the intracellular. L-homoserine:NADP+ oxidoreductase (EC 1.1.1.3), encoded by HI0089.
- H(+) + 3-hydroxypyruvate + NADPH <-> D-glycerate + NADP(+) in the intracellular. D-Glycerate:NADP+ 2-oxidoreductase (EC 1.1.1.79, 1.1.1.81, 1.1.1.92), encoded by HI1556.
- H(+) + 3-phospho-D-glycerate + ADP <-> D-glycerate + ATP in the intracellular. ATP:(R)-glycerate 3-phosphotransferase (EC 2.7.1.31), encoded by HI0091.
- H(+) + NADH(2-) + 3-hydroxypyruvate <-> D-glycerate + NAD(+) in the intracellular. D-Glycerate:NAD+ 2-oxidoreductase (EC 1.1.1.26, 1.1.1.29, 1.1.1.79, 1.1.1.81), encoded by HI1556.
- H(+) + NADH(2-) + 3-phospho-hydroxypyruvate <-> 3-phospho-D-glycerate + NAD(+) in the intracellular. 3-Phospho-D-glycerate:NAD+ 2-oxidoreductase (EC 1.1.1.95), encoded by HI0465.
- 3-phospho-D-glycerate <-> 2-phospho-D-glycerate in the intracellular. 2-Phospho-D-glycerate 2,3-phosphomutase (EC 5.4.2.1, 5.4.2.4), encoded by HI0757.
- H(+) + NADH(2-) + lipoylprotein <-> dihydrolipoylprotein + NAD(+) in the intracellular. dihydrolipoylprotein:NAD+ oxidoreductase (EC 1.8.1.4), encoded by HI1231.
- NH4(+) + dihydrolipoylprotein + (6R)-5,10-methylenetetrahydrofolate <-> (6S)-5,6,7,8-tetrahydrofolate + S(8)-aminomethyldihydrolipoylprotein in the intracellular. S-aminomethyldihydrolipoylprotein:(6S)-tetrahydrofolate aminomethyltransferase (ammonia-forming) (EC 2.1.2.10), encoded by HI0889.
- (6R)-5,10-methylenetetrahydrofolate + H2O + glycine <-> L-serine + (6S)-5,6,7,8-tetrahydrofolate in the intracellular. 5,10-Methylenetetrahydrofolate:glycine hydroxymethyltransferase (EC 2.1.2.1), encoded by HI0889.
- H2O + O-phospho-L-serine <-> L-serine + phosphate in the intracellular. O-phospho-L-serine phosphohydrolase (EC 3.1.3.2, 3.1.3.26, 3.1.3.3, 3.1.3.8), encoded by HI1033.
- NH4(+) + pyruvate <-> L-serine in the intracellular. L-serine ammonia-lyase (EC 4.2.1.13, 4.3.1.15, 4.3.1.17, 4.3.1.19), encoded by HI0288 or HI0738.
- H(+) + CMP + 3-sn-phosphatidyl-L-serine <-> a CDP-diacylglycerol + L-serine in the intracellular. CDP-diacylglycerol:L-serine 3-phosphatidyltransferase (EC 2.7.8.8), encoded by HI0425.
- H2O + D-glyceraldehyde 3-phosphate + L-tryptophan zwitterion <-> L-serine + (1S,2R)-1-C-(indol-3-yl)glycerol 3-phosphate(2-) in the intracellular. L-serine hydro-lyase [adding 1-C-(indol-3-yl)glycerol 3-phosphate; L-tryptophan and glyceraldehyde-3-phosphate-forming] (EC 4.2.1.20), encoded by HI1431 or HI1432.
- L-serine + glyoxylate <-> glycine + 3-hydroxypyruvate in the intracellular. L-Serine:glyoxylate aminotransferase (EC 2.6.1.45), encoded by HI0889.
- 2-oxoglutarate + O-phospho-L-serine <-> 3-phospho-hydroxypyruvate + L-glutamate in the intracellular. 3-Phosphoserine:2-oxoglutarate aminotransferase (EC 2.6.1.52), encoded by HI1167.
- ATP + L-aspartate(1-) <-> 4-phosphonato-L-aspartic acid(2-) + ADP in the intracellular. ATP:L-aspartate 4-phosphotransferase (EC 2.7.2.4), encoded by HI0089.
- NH4(+) + 2-oxobutanoate <-> L-threonine zwitterion in the intracellular. L-threonine ammonia-lyase (2-oxobutanoate-forming) (EC 4.3.1.19), encoded by HI0738.
- O-phosphonato-L-homoserine(2-) + H2O <-> L-threonine zwitterion + phosphate in the intracellular. O-phospho-L-homoserine phosphate-lyase (adding water;L-threonine-forming) (EC 4.2.3.1, 4.2.99.2), encoded by HI0087.
- H(+) + L-2,4-diazaniumylbutyrate <-> CO(2) + propane-1,3-diamine in the intracellular. L-2,4-diaminobutanoate carboxy-lyase (EC 4.1.1.86), encoded by HI0946_1.
- homocysteine zwitterion + betaine <-> N,N-dimethylglycine zwitterion + L-methionine zwitterion in the intracellular. Trimethylaminoacetate:L-homosysteine S-methyltransferase (EC 2.1.1.5), encoded by HI1702.

Genes: HI0757, HI0949, HI0091, HI0465, HI1556, HI0089, HI1167, HI1033, HI0889, HI0738, HI0087, HI0646, HI0288, HI0088, HI1231, HI0425, HI1431, HI1432, HI0946_1, HI1702